# Valine, leucine and isoleucine biosynthesis - Rhodopseudomonas palustris DX-1
KEGG pathway rpx00290
Organism: Rhodopseudomonas palustris DX-1 (Prokaryotes > Bacteria > Alphaproteobacteria > Rhodopseudomonas)
The steps and any description are KEGG's general ones. This genome's genes are matched to them by orthology.
Only part of this genome's gene assignments is listed here.
Class: Metabolism > Amino acid metabolism

Valine/isoleucine biosynthesis, pyruvate => valine / 2-oxobutanoate => isoleucine (module M00019, complete in this genome)
Step 1: Pyruvate => (S)-2-Acetolactate. (S)-2-Acetolactate + CO2 <=> 2 Pyruvate (R00226, EC 2.2.1.6). Catalysed by acetolactate synthase I/II/III large subunit: Rpdx1_1433, Rpdx1_1581, Rpdx1_2443, Rpdx1_3482, Rpdx1_3508, Rpdx1_3904; acetolactate synthase I/III small subunit: Rpdx1_3481.
Step 2: (S)-2-Acetolactate <=> 3-Hydroxy-3-methyl-2-oxobutanoic acid (R05071, EC 1.1.1.86). Catalysed by ketol-acid reductoisomerase: Rpdx1_3477.
Step 3: 3-Hydroxy-3-methyl-2-oxobutanoic acid <=> (R)-2,3-Dihydroxy-3-methylbutanoate. (R)-2,3-Dihydroxy-3-methylbutanoate + NADP+ <=> 3-Hydroxy-3-methyl-2-oxobutanoic acid + NADPH + H+ (R04440, EC 1.1.1.86). Catalysed by ketol-acid reductoisomerase: Rpdx1_3477.
  Alternative to steps 2-3: (S)-2-Acetolactate => (R)-2,3-Dihydroxy-3-methylbutanoate. (R)-2,3-Dihydroxy-3-methylbutanoate + NADP+ <=> (S)-2-Acetolactate + NADPH + H+ (R04439, EC 1.1.1.86). Catalysed by ketol-acid reductoisomerase: Rpdx1_3477.
Step 4: (R)-2,3-Dihydroxy-3-methylbutanoate => 3-Methyl-2-oxobutanoic acid. (R)-2,3-Dihydroxy-3-methylbutanoate <=> 3-Methyl-2-oxobutanoic acid + H2O (R04441, EC 4.2.1.9). Catalysed by dihydroxy-acid dehydratase: Rpdx1_4059.
Step 5: 3-Methyl-2-oxobutanoic acid => L-Valine. L-Valine + 2-Oxoglutarate <=> 3-Methyl-2-oxobutanoic acid + L-Glutamate (R01214, EC 2.6.1.42). Catalysed by branched-chain amino acid aminotransferase: Rpdx1_4587.
Step 6: New starting compound: 2-Oxobutanoate => (S)-2-Aceto-2-hydroxybutanoate. Pyruvate + 2-Oxobutanoate <=> (S)-2-Aceto-2-hydroxybutanoate + CO2 (R08648, EC 2.2.1.6). Catalysed by acetolactate synthase I/II/III large subunit: Rpdx1_1433, Rpdx1_1581, Rpdx1_2443, Rpdx1_3482, Rpdx1_3508, Rpdx1_3904; acetolactate synthase I/III small subunit: Rpdx1_3481.
Step 7: (S)-2-Aceto-2-hydroxybutanoate <=> (R)-3-Hydroxy-3-methyl-2-oxopentanoate (R05069, EC 1.1.1.86). Catalysed by ketol-acid reductoisomerase: Rpdx1_3477.
Step 8: (R)-3-Hydroxy-3-methyl-2-oxopentanoate <=> (R)-2,3-Dihydroxy-3-methylpentanoate. (R)-2,3-Dihydroxy-3-methylpentanoate + NADP+ <=> (R)-3-Hydroxy-3-methyl-2-oxopentanoate + NADPH + H+ (R05068, EC 1.1.1.86). Catalysed by ketol-acid reductoisomerase: Rpdx1_3477.
Step 9: (R)-2,3-Dihydroxy-3-methylpentanoate => (S)-3-Methyl-2-oxopentanoic acid. (R)-2,3-Dihydroxy-3-methylpentanoate <=> (S)-3-Methyl-2-oxopentanoic acid + H2O (R05070, EC 4.2.1.9). Catalysed by dihydroxy-acid dehydratase: Rpdx1_4059.
Step 10: (S)-3-Methyl-2-oxopentanoic acid => L-Isoleucine. L-Isoleucine + 2-Oxoglutarate <=> (S)-3-Methyl-2-oxopentanoic acid + L-Glutamate (R02199, EC 2.6.1.42). Catalysed by branched-chain amino acid aminotransferase: Rpdx1_4587.

Leucine biosynthesis, 2-oxoisovalerate => 2-oxoisocaproate (module M00432, complete in this genome)
Step 1: 3-Methyl-2-oxobutanoic acid + Acetyl-CoA => alpha-Isopropylmalate. alpha-Isopropylmalate + CoA <=> Acetyl-CoA + 3-Methyl-2-oxobutanoic acid + H2O (R01213, EC 2.3.3.13). Catalysed by 2-isopropylmalate synthase: Rpdx1_3463, Rpdx1_3509.
Step 2: alpha-Isopropylmalate <=> (2R,3S)-3-Isopropylmalate. alpha-Isopropylmalate <=> 2-Isopropylmaleate + H2O (R03968, EC 4.2.1.33). Catalysed by 3-isopropylmalate/(R)-2-methylmalate dehydratase large subunit: Rpdx1_0395; 3-isopropylmalate/(R)-2-methylmalate dehydratase small subunit: Rpdx1_0400. Then: (2R,3S)-3-Isopropylmalate <=> 2-Isopropylmaleate + H2O (R04001, EC 4.2.1.33). Catalysed by 3-isopropylmalate/(R)-2-methylmalate dehydratase large subunit: Rpdx1_0395; 3-isopropylmalate/(R)-2-methylmalate dehydratase small subunit: Rpdx1_0400.
Step 3: (2R,3S)-3-Isopropylmalate => 4-Methyl-2-oxopentanoate. (2R,3S)-3-Isopropylmalate + NAD+ <=> (2S)-2-Isopropyl-3-oxosuccinate + NADH + H+ (R04426, EC 1.1.1.85). Catalysed by 3-isopropylmalate dehydrogenase: Rpdx1_0409. Then: 4-Methyl-2-oxopentanoate + CO2 <=> (2S)-2-Isopropyl-3-oxosuccinate (R01652). Non-enzymatic.

Isoleucine biosynthesis, pyruvate => 2-oxobutanoate (module M00535, partly present)
Step 1: Pyruvate => (R)-2-Methylmalate. Reaction R07399.
Step 2: (R)-2-Methylmalate => 2-Methylmaleate. (R)-2-Methylmalate <=> 2-Methylmaleate + H2O (R03896, EC 4.2.1.35). Catalysed by 3-isopropylmalate/(R)-2-methylmalate dehydratase large subunit: Rpdx1_0395; 3-isopropylmalate/(R)-2-methylmalate dehydratase small subunit: Rpdx1_0400.
Step 3: 2-Methylmaleate => D-erythro-3-Methylmalate. 2-Methylmaleate + H2O <=> D-erythro-3-Methylmalate (R03898, EC 4.2.1.35). Catalysed by 3-isopropylmalate/(R)-2-methylmalate dehydratase large subunit: Rpdx1_0395; 3-isopropylmalate/(R)-2-methylmalate dehydratase small subunit: Rpdx1_0400.
Step 4: D-erythro-3-Methylmalate => 2-Oxobutanoate. 2-Oxobutanoate + CO2 + NADH + H+ <=> D-erythro-3-Methylmalate + NAD+ (R00994, EC 1.1.1.85). Catalysed by 3-isopropylmalate dehydrogenase: Rpdx1_0409.

Further reactions
  L-Threonine => 2-Oxobutanoate. L-Threonine <=> 2-Oxobutanoate + Ammonia (R00996, EC 4.3.1.19). Catalysed by threonine dehydratase: Rpdx1_0900, Rpdx1_4226.
  L-Leucine <=> 4-Methyl-2-oxopentanoate. L-Leucine + 2-Oxoglutarate <=> 4-Methyl-2-oxopentanoate + L-Glutamate (R01090, EC 2.6.1.42). Catalysed by branched-chain amino acid aminotransferase: Rpdx1_4587.

Modules complete in this genome
  Valine/isoleucine biosynthesis, pyruvate => valine / 2-oxobutanoate => isoleucine (M00019)
  Isoleucine biosynthesis, threonine => 2-oxobutanoate => isoleucine (M00570)
  Leucine biosynthesis, 2-oxoisovalerate => 2-oxoisocaproate (M00432)
